997890.6 (emmamglass/PATHGENN): Valine, leucine and isoleucine biosynthesis
Organism: Bacteroides uniformis CL03T12C37
17 reactions and 12 genes.
The model file names no subsystems; reactions are grouped by the subsystem or pathway that their identifiers have in BiGG, VMH, KEGG or MetaCyc, so a group may be only a fragment of its pathway.
Gene identifiers with a prefix, such as bun:Bun01g_17800, appear to be sequence matches in KEGG and can belong to other species.

- H2O + Pyruvate + Acetyl-CoA -> D-Citramalate + CoA + H+ in the cytosol. (R)-citramalate synthase (EC 2.3.1.182), encoded by bun:Bun01g_17800.
- D-Citramalate <-> H2O + Citraconate in the cytosol. (R)-2-Methylmalate Hydro-Lyase (EC 4.2.1.35), encoded by bun:Bun01g_17790 or bun:Bun01g_17780.
- Citraconate + H2O <-> D-erythro-3-Methylmalate in the cytosol. 2-methylmaleate hydratase, encoded by bun:Bun01g_17790 or bun:Bun01g_17780.
- NAD + D-erythro-3-Methylmalate -> NADH + CO2 + 2-Oxobutyrate in the cytosol. (2R,3S)-3-methylmalate:NAD+ oxidoreductase (EC 1.1.1.85), encoded by bun:Bun01g_17820.
- Pyruvate + H+ + 2-Oxobutyrate <-> CO2 + 2-Aceto-2-hydroxybutanoate in the cytosol. Acetolactate Synthase (EC 2.2.1.6), encoded by bun:Bun01g_37770 or bun:Bun01g_37760.
- 2-Aceto-2-hydroxybutanoate <-> (R)-3-Hydroxy-3-methyl-2-oxopentanoate in the cytosol. (S)-2-Aceto-2-hydroxybutanoate:NADP+ oxidoreductase (isomerizing) (EC 1.1.1.86, 5.4.99.3), encoded by bun:Bun01g_37740.
- 2,3-Dihydroxy-3-methylvalerate + NADP <-> NADPH + H+ + (R)-3-Hydroxy-3-methyl-2-oxopentanoate in the cytosol. (R)-2,3-Dihydroxy-3-methylpentanoate:NADP+ oxidoreductase (EC 1.1.1.86), encoded by bun:Bun01g_37740.
- 3-Isopropylmalate <-> 2-Isopropylmaleate + H2O in the cytosol. Isopropylmalate Isomerase (EC 4.2.1.33), encoded by bun:Bun01g_17790 or bun:Bun01g_17780.
- 2-Isopropylmalate <-> H2O + 2-Isopropylmaleate in the cytosol. Isopropylmalate Isomerase (EC 4.2.1.33), encoded by bun:Bun01g_17790 or bun:Bun01g_17780.
- NADP + 2,3-Dihydroxy-isovalerate <-> NADPH + H+ + 2-Oxo-3-hydroxyisovalerate in the cytosol. (R)-2,3-Dihydroxy-3-methylbutanoate:NADP+ oxidoreductase (EC 1.1.1.86), encoded by bun:Bun01g_37740.
- (2S)-2-hydroxy-2-methyl-3-oxobutanoate <-> 2-Oxo-3-hydroxyisovalerate in the cytosol. (S)-2-Acetolactate methylmutase (EC 1.1.1.86, 5.4.99.3), encoded by bun:Bun01g_37740.
- NAD + 3-Isopropylmalate <-> 2-isopropyl-3-oxosuccinate + NADH + H+ in the cytosol. (2R,3S)-3-isopropylmalate:NAD+ oxidoreductase (EC 1.1.1.85), encoded by bun:Bun01g_17820.
- 2,3-Dihydroxy-3-methylvalerate -> H2O + 3MOP in the cytosol. Dihydroxy-Acid Dehydratase (EC 4.2.1.9), encoded by bun:Bun01g_37780.
- 2 Pyruvate + H+ -> CO2 + (2S)-2-hydroxy-2-methyl-3-oxobutanoate in the cytosol. (S)-2-acetolactate pyruvate-lyase (carboxylating) (EC 2.2.1.6, 4.1.3.18), encoded by bun:Bun01g_37770 or bun:Bun01g_37760.
- (2S)-2-hydroxy-2-methyl-3-oxobutanoate + NADPH + H+ <-> (2R)-2,3-dihydroxy-3-methylbutanoate + NADP in the cytosol. (R)-2,3-Dihydroxy-3-methylbutanoate:NADP+ oxidoreductase (isomerizing) (EC 1.1.1.86), encoded by bun:Bun01g_37740.
- (2R)-2,3-dihydroxy-3-methylbutanoate -> H2O + 3-Methyl-2-oxobutanoate in the cytosol. (R)-2,3-Dihydroxy-3-methylbutanoate hydro-lyase (EC 4.2.1.9), encoded by bun:Bun01g_37780.
- Acetyl-CoA + 3-Methyl-2-oxobutanoate + H2O -> CoA + 2-Isopropylmalate + H+ in the cytosol. 2-Isopropylmalate Synthase (EC 2.3.3.13, 4.1.3.12), encoded by acel:acsn021_37080 or bun:Bun01g_17770 or cbe:Cbei_2175 or csci:HDCHBGLK_03218.